SRR9222265.asm1 (Gibbons-Lab/2021_microbiome_course_data): Fatty Acid Degradation
Organism: an organism or community that the file does not name
6 reactions and 9 genes.
The model file names no subsystems; reactions are grouped by the subsystem or pathway that their identifiers have in BiGG, VMH, KEGG or MetaCyc, so a group may be only a fragment of its pathway.

1. Acyl-CoA dehydrogenase (butanoyl-CoA) (ACOAD1), EC 1.3.1.44, 1.3.1.9, 1.3.99.2
   Crotonoyl-CoA + H+ + NADH => Butanoyl-CoA + NAD+  (cytosol)
   Genes: k141_103_87

2. Acyl-CoA dehydrogenase (hexanoyl-CoA) (ACOAD2), EC 1.3.1.44
   H+ + Trans-Hex-2-enoyl-CoA + NADH <=> Hexanoyl-CoA (n-C6:0CoA) + NAD+  (cytosol)
   Genes: k141_103_87

3. Acyl-CoA dehydrogenase (octanoyl-CoA) (ACOAD3), EC 1.3.99.3
   NAD+ + Octanoyl-CoA (n-C8:0CoA) <=> H+ + NADH + Trans-Oct-2-enoyl-CoA  (cytosol)
   Genes: k141_103_87

4. Fatty acid  CoA ligase  tetradecanoate (FACOAL140)
   ATP + CoA + Tetradecanoate (n-C14:0) => AMP + Diphosphate + Tetradecanoyl-CoA (n-C14:0CoA)  (cytosol)
   Genes: k141_103_20 or k141_108_78 or k141_108_97 or k141_1_153 or k141_241_61 or k141_88_111 or k141_88_69

5. Acyl-CoA dehydrogenase (tetradecanoyl-CoA) (ACOAD6), EC 1.3.99.3
   NAD+ + Tetradecanoyl-CoA (n-C14:0CoA) <=> H+ + NADH + Trans-Tetradec-2-enoyl-CoA  (cytosol)
   Genes: k141_103_87

6. HBCH
   (S)-3-Hydroxybutanoyl-CoA + 4 H+ => Crotonyl-CoA + H2O  (cytosol)
   Genes: k141_1_210

Genes: k141_103_87, k141_103_20, k141_108_78, k141_108_97, k141_1_153, k141_241_61, k141_88_111, k141_88_69, k141_1_210